Lactobacillus johnsonii strain UMNLJ113 (Tjmoutinho/Lactobacillus): Purine metabolism
Organism: Lactobacillus johnsonii
36 reactions and 25 genes.
The model file names no subsystems; reactions are grouped by the subsystem or pathway that their identifiers have in BiGG, VMH, KEGG or MetaCyc, so a group may be only a fragment of its pathway.

reaction | equation | compartment | EC | gene rule | PMID
ATP phosphohydrolase (protein-secreting) | H2O + ATP -> ADP + Phosphate + H+ | cytosol | 3.6.1.15, 3.6.1.3, 3.6.1.5 | 33959_._348_._peg_._1177 | -
guanosine-3',5'-bis(diphosphate) 3'-diphosphohydrolase | H2O + Guanosine 3',5'-bis(diphosphate) -> PPi + GDP | cytosol | 3.1.7.2 | 33959_._348_._peg_._317 | -
ATP:AMP phosphotransferase | ATP + AMP + H+ <-> 2 ADP | cytosol | 2.7.4.3 | 33959_._348_._peg_._432 | -
2'-Deoxyguanosine 5'-triphosphate:oxydized-thioredoxin 2'-oxidoreductase | GTP + trdrd -> H2O + dGTP + trdox | cytosol | 1.17.4.2 | 33959_._348_._peg_._1748 | -
ATP:deoxyguanosine 5'-phosphotransferase | ATP + Deoxyguanosine <-> ADP + H+ + dGMP | cytosol | 2.7.1.113 | ((33959_._348_._peg_._1143 or 33959_._348_._peg_._1144) and (33959_._348_._peg_._1143 or 33959_._348_._peg_._1144)) or (33959_._348_._peg_._1143 or 33959_._348_._peg_._1144) | -
ATP:(d)GMP phosphotransferase | ATP + H+ + dGMP <-> ADP + dGDP | cytosol | 2.7.4.12, 2.7.4.8 | 33959_._348_._peg_._783 or 33959_._348_._peg_._783 | -
Adenosine ribohydrolase | H2O + Adenosine <-> D-Ribose + Adenine | cytosol | 3.2.2.1, 3.2.2.7, 3.2.2.8 | 33959_._348_._peg_._114 | -
Xanthosine ribohydrolase | H2O + Xanthosine <-> D-Ribose + XAN | cytosol | 3.2.2.1, 3.2.2.8 | 33959_._348_._peg_._114 | -
Inosine ribohydrolase | H2O + Inosine <-> D-Ribose + HYXN | cytosol | 3.2.2.1, 3.2.2.2, 3.2.2.8 | 33959_._348_._peg_._114 | -
Guanosine ribohydrolase | H2O + Guanosine <-> D-Ribose + Guanine | cytosol | 3.2.2.1, 3.2.2.8 | 33959_._348_._peg_._114 | -
GMP:diphosphate 5-phospho-alpha-D-ribosyltransferase | PRPP + Guanine -> PPi + H+ + GMP | cytosol | 2.4.2.22, 2.4.2.7, 2.4.2.8 | 33959_._348_._peg_._1032 or 33959_._348_._peg_._1327 | -
inosine-5'-phosphate:NADP+ oxidoreductase (aminating) | NADPH + 2 H+ + GMP -> NADP + NH3 + IMP | cytosol | 1.6.6.8, 1.7.1.7 | 33959_._348_._peg_._678 | -
IMP:L-aspartate ligase (GDP-forming) | GTP + L-Aspartate + IMP -> Phosphate + GDP + 2 H+ + Adenylosuccinate | cytosol | 6.3.4.4 | 33959_._348_._peg_._677 | -
N6-(1,2-dicarboxyethyl)AMP AMP-lyase (fumarate-forming) | Adenylosuccinate <-> AMP + Fumarate | cytosol | 4.3.2.2 | 33959_._348_._peg_._676 or 33959_._348_._peg_._676 | -
1-(5'-Phosphoribosyl)-5-amino-4-(N-succinocarboxamide)-imidazole AMP-lyase | SAICAR <-> H+ + Fumarate + AICAR | cytosol | 4.3.2.2 | 33959_._348_._peg_._676 or 33959_._348_._peg_._676 | -
IMP:NAD+ oxidoreductase | H2O + NAD + IMP <-> NADH + H+ + XMP | cytosol | 1.1.1.205 | 33959_._348_._peg_._575 | -
Xanthosine-5'-phosphate:L-glutamine amido-ligase (AMP-forming) | H2O + ATP + L-Glutamine + XMP -> PPi + AMP + L-Glutamate + 3 H+ + GMP | cytosol | 6.3.5.2 | - | -
ATP:GMP phosphotransferase | ATP + H+ + GMP <-> ADP + GDP | cytosol | 2.7.4.8 | 33959_._348_._peg_._783 or 33959_._348_._peg_._783 | -
Guanine aminohydrolase | H2O + H+ + Guanine -> NH3 + XAN | cytosol | 3.5.4.3 | 33959_._348_._peg_._308 | -
XMP:pyrophosphate phosphoribosyltransferase | PRPP + XAN -> PPi + H+ + XMP | cytosol | 2.4.2.22, 2.4.2.8 | (33959_._348_._peg_._1032 or 33959_._348_._peg_._1327) or 33959_._348_._peg_._1468 | -
IMP:diphosphate phospho-D-ribosyltransferase | PRPP + HYXN -> PPi + H+ + IMP | cytosol | 2.4.2.8 | 33959_._348_._peg_._1032 or 33959_._348_._peg_._1327 | -
AMP:diphosphate phospho-D-ribosyltransferase | PRPP + Adenine -> PPi + AMP + H+ | cytosol | 2.4.2.7, 2.4.2.8 | 33959_._348_._peg_._1400 | -
ADPribose ribophosphohydrolase | H2O + ADPribose -> AMP + 2 H+ + ribose-5-phosphate | cytosol | 3.6.1.-, 3.6.1.13, 3.6.1.21 | 33959_._348_._peg_._1003 or 33959_._348_._peg_._402 | -
ATP:deoxyadenosine 5'-phosphotransferase | ATP + Deoxyadenosine <-> ADP + H+ + dAMP | cytosol | 2.7.1.76 | (33959_._348_._peg_._1143 or 33959_._348_._peg_._1144) and (33959_._348_._peg_._1143 or 33959_._348_._peg_._1144) | -
ATP:dAMP phosphotransferase | ATP + H+ + dAMP <-> ADP + dADP | cytosol | 2.7.4.11, 2.7.4.3 | 33959_._348_._peg_._432 | -
2'-Deoxyadenosine 5'-diphosphate:oxidized-thioredoxin 2'-oxidoreductase | ADP + trdrd -> H2O + dADP + trdox | cytosol | 1.17.4.1 | 33959_._348_._peg_._1201 | -
ATP:GTP 3'-diphosphotransferase | ATP + GTP <-> AMP + 2 H+ + Guanosine 5'-triphosphate,3'-diphosphate | cytosol | 2.7.6.5 | 33959_._348_._peg_._317 or (33959_._348_._peg_._1310 or 33959_._348_._peg_._1566) | -
2',3'-Cyclic AMP 3'-nucleotidohydrolase | H2O + 2',3'-Cyclic AMP -> H+ + 3'-AMP | cytosol | 3.1.4.16 | 33959_._348_._peg_._106 | -
2',3'-Cyclic GMP 3'-nucleotidohydrolase | H2O + 2',3'-Cyclic GMP -> H+ + Gp | cytosol | 3.1.4.16 | 33959_._348_._peg_._106 | -
ATP:adenosine 5'-phosphotransferase | ATP + Adenosine <-> ADP + AMP + H+ | cytosol | 2.7.1.20, 2.7.1.74 | 33959_._348_._peg_._1096 | -
2'-Deoxyguanosine 5'-diphosphate:oxidized-thioredoxin 2'-oxidoreductase | GDP + trdrd -> H2O + dGDP + trdox | cytosol | 1.17.4.1 | 33959_._348_._peg_._1201 | -
5-Hydroxyisourate amidohydrolase | H2O + 5-Hydroxyisourate -> H+ + 5-Hydroxy-2-oxo-4-ureido-2,5-dihydro-1H-imidazole-5-carboxylate | cytosol | 3.5.2.17 | 33959_._348_._peg_._365 | -
rxn04457 | 5-Hydroxy-2-oxo-4-ureido-2,5-dihydro-1H-imidazole-5-carboxylate -> CO2 + (R)-Allantoin | cytosol | - | - | -
Deoxyadenosine aminohydrolase | H2O + H+ + Deoxyadenosine -> NH3 + Deoxyinosine | cytosol | 3.5.4.4 | 33959_._348_._peg_._308 | -
Adenosine aminohydrolase | H2O + H+ + Adenosine <-> NH3 + Inosine | cytosol | 3.5.4.4 | 33959_._348_._peg_._308 | -
2'-Deoxyadenosine 5'-triphosphate:oxydized-thioredoxin 2'-oxidoreductase | ATP + trdrd -> H2O + dATP + trdox | cytosol | 1.17.4.2 | 33959_._348_._peg_._1748 | -